KBase model GCF_000190575.1, a genome-scale metabolic model of Phocaeicola salanitronis DSM 18170: subsystems with one or two reactions
The model file names no subsystems; reactions are grouped by the subsystem or pathway that their identifiers have in BiGG, VMH, KEGG or MetaCyc, so a group may be only a fragment of its pathway.

Cysteine Metabolism
- H2O + ATP + GTP + Sulfate <=> Phosphate + PPi + GDP + H+ + APS in the cytosol. Sulfate adenyltransferase, encoded by BACSA_RS15195 and BACSA_RS15190.
- H2S2O3 + O-Acetyl-L-serine + trdrd => Acetate + H+ + Sulfite + L-Cysteine + trdox in the cytosol. O3-acetyl-L-serine:thiosulfate 2-amino-2-carboxyethyltransferase (reducing, L-cysteine-forming) (EC 2.5.1.47, 2.5.1.49), encoded by BACSA_RS14950.

S-adenosyl-L-methionine cycle I
- S-Ribosylhomocysteine => Homocysteine + 4-5-dihydroxy-2-3-pentanedione in the cytosol. S-ribosylhomocysteine lyase (EC 4.4.1.21), encoded by BACSA_RS11670.

Taurine and hypotaurine metabolism
- ATP + Acetate <=> ADP + Acetylphosphate in the cytosol. ATP:acetate phosphotransferase (EC 2.7.2.1, 2.7.2.15), encoded by BACSA_RS08605.
- Phosphate + Acetyl-CoA <=> CoA + Acetylphosphate in the cytosol. acetyl-CoA:phosphate acetyltransferase (EC 2.3.1.8), encoded by BACSA_RS08600.

spermine and spermidine degradation I
- Acetyl-CoA + Spermidine => CoA + H+ + N1-Acetylspermidine in the cytosol. Spermidine acetyltransferase (EC 2.3.1.57), encoded by BACSA_RS05180.

Transport, Vacuolar
- H2O [cytosol] => H2O [extracellular space]. H2Ot5, no gene assigned.
- L-Lysine [cytosol] + H+ [extracellular space] <=> L-Lysine [extracellular space] + H+ [cytosol]. L-lysine transport out via proton antiport reversible, encoded by BACSA_RS03900.

Purine and Pyrimidine Biosynthesis
- S-Dihydroorotate + Menaquinone 8 => Orotate + Menaquinol 8 in the cytosol. dihydroorotic acid (menaquinone-8) (EC 1.3.3.1), encoded by BACSA_RS03250 and BACSA_RS03245.

Carbon fixation in photosynthetic organisms
- Sedoheptulose 1,7-bisphosphate <=> Glycerone-phosphate + D-Erythrose4-phosphate in the cytosol. Sedoheptulose 1,7-bisphosphate D-glyceraldehyde-3-phosphate-lyase (EC 4.1.2.-, 4.1.2.13), encoded by BACSA_RS09420.
- D-fructose-6-phosphate + Glyceraldehyde3-phosphate <=> D-Xylulose5-phosphate + D-Erythrose4-phosphate in the cytosol. D-Fructose 6-phosphate:D-glyceraldehyde-3-phosphate glycolaldehyde transferase (EC 2.2.1.1), encoded by BACSA_RS04595.

Transport, periplasmatic
- H+ [extracellular space] + Uridine [extracellular space] <=> H+ [cytosol] + Uridine [cytosol]. Uridine permease, encoded by BACSA_RS01040.

superoxide radicals degradation
- 2 H+ + 2 O2- => O2 + H2O2 in the cytosol. Superoxide:superoxide oxidoreductase (EC 1.15.1.1), encoded by BACSA_RS11265.

superpathway of chorismate metabolism
- H2O + GTP => Formate + H+ + 7,8-Dihydroneopterin 3'-triphosphate in the cytosol. GTP 7,8-8,9-dihydrolase (EC 3.5.4.16), encoded by BACSA_RS12510.
- 1-4-Dihydroxy-2-naphthoate + Farnesylfarnesylgeraniol => CO2 + PPi + 2-Demethylmenaquinol 8 in the cytosol. 1,4-dihydroxy-2-naphthoate octaprenyltransferase (EC 2.5.1.74), no gene assigned.

Lysine degradation
- 2-Oxo-6-aminocaproate => H2O + H+ + delta1-Piperideine-2-carboxylate in the cytosol. 6-Amino-2-oxohexanoate cyclation, no gene assigned.

Citric Acid Cycle
- Fumarate + Menaquinol 8 <=> Succinate + Menaquinone 8 in the cytosol. fumarate reductase (EC 1.3.99.1), encoded by BACSA_RS10545 or (BACSA_RS10545 and BACSA_RS10540).
- Fumarate + 2-Demethylmenaquinol 8 <=> Succinate + 2-Demethylmenaquinone 8 in the cytosol. fumarate reductase (EC 1.3.99.1), encoded by BACSA_RS10545 or (BACSA_RS10545 and BACSA_RS10540).

Oxidoreduction of electron transfer metabolites
- NADH [cytosol] + 4.5 H+ [cytosol] + Ubiquinone-8 [cytosol] <=> NAD [cytosol] + 3.5 H+ [extracellular space] + Ubiquinol-8 [cytosol]. NADH dehydrogenase (ubiquinone-8 & 3.5 protons) (EC 1.6.5.3), encoded by BACSA_RS08815 and BACSA_RS08825 and BACSA_RS08805 and BACSA_RS08840 and BACSA_RS08800 and BACSA_RS08810 and BACSA_RS08830 and BACSA_RS08820 and BACSA_RS08835 and BACSA_RS08845.

rubber biosynthesis
- Isopentenyldiphosphate + Farnesyldiphosphate => PPi + H+ + trans,trans,cis-Geranylgeranyl diphosphate in the cytosol. Farnesyl diphosphate:Isopentenyl diphosphate farnesyl cistransferase (EC 2.5.1.-), encoded by BACSA_RS11975 and BACSA_RS10440.

Glutathione metabolism
- H2O + Cys-Gly <=> Glycine + L-Cysteine in the cytosol. L-cysteinylglycine dipeptidase (EC 3.4.11.1, 3.4.11.2, 3.4.11.23), encoded by (BACSA_RS09995 and BACSA_RS02900) or (BACSA_RS06855 and BACSA_RS08110).
- L-Glutamate + Cys-Gly => H2O + GSH in the cytosol. glutathione gamma-glutamylaminopeptidase (EC 2.3.2.2, 3.4.19.13), no gene assigned.

ATP biosynthesis
- ADP [cytosol] + Phosphate [cytosol] + 4 H+ [extracellular space] <=> H2O [cytosol] + ATP [cytosol] + 3 H+ [cytosol]. F(1)-ATPase (EC 3.6.3.14, 7.1.2.2), encoded by BACSA_RS01075 and BACSA_RS01105 and BACSA_RS01110 and BACSA_RS01080 and BACSA_RS01115.

D-Alanine metabolism
- L-Alanine <=> D-Alanine in the cytosol. alanine racemase (EC 5.1.1.1), encoded by BACSA_RS08775.
- ATP + 2 D-Alanine => ADP + Phosphate + H+ + Ala-Ala in the cytosol. D-AlanineD-Alanine ligase (ADP-forming) (EC 6.3.2.4), no gene assigned.

aerobic respiration I (cytochrome c)
- NADH + H+ + Ubiquinone-8 => NAD + Ubiquinol-8 in the cytosol. dihydronicotinamide adenine dinucleotide-coenzyme Q reductase (EC 1.6.5.2, 1.6.5.3, 1.6.5.9), encoded by BACSA_RS14715 and BACSA_RS07500.
- Succinate + Ubiquinone-8 <=> Fumarate + Ubiquinol-8 in the cytosol. fumarate reductase complex (i.e. FRD, involved in anaerobic respiration, repressed in aerobic respiration) (EC 1.3.5.1, 1.3.99.1), encoded by BACSA_RS10545 or (BACSA_RS10545 and BACSA_RS10540).

Glyoxylate and dicarboxylate metabolism
- 4-Hydroxy-2-oxoglutarate <=> Pyruvate + Glyoxalate in the cytosol. 4-hydroxy-2-oxoglutarate glyoxylate-lyase (pyruvate-forming) (EC 4.1.3.16, 4.1.3.42), encoded by BACSA_RS17960.
- H2O + 2-Phosphoglycolate => Phosphate + Glycolate in the cytosol. 2-Phosphoglycolate phosphohydrolase (EC 3.1.3.18), encoded by BACSA_RS04040 and BACSA_RS09370 and BACSA_RS06215 and BACSA_RS16620 and BACSA_RS04260.

enterobacterial common antigen biosynthesis
- UDP-N-acetylglucosamine + Undecaprenylphosphate <=> UMP + Undecaprenyl diphospho N-acetyl-glucosamine in the cytosol. UDP-N-acetyl-D-glucosamine:undecaprenyl-phosphate N-acetyl-D-glucosamine phosphotransferase (EC 2.7.8.33), encoded by BACSA_RS13770.

Benzoate degradation
- H+ + 4-Carboxymuconolactone => CO2 + 3-oxoadipate-enol-lactone in the cytosol. 4-Carboxymuconolactone carboxy-lyase (EC 4.1.1.44), encoded by BACSA_RS03690 and BACSA_RS16510 and BACSA_RS06135.

Transport, extracellular
- Phosphate [extracellular space] + 3 Na+ [extracellular space] <=> Phosphate [cytosol] + 3 Na+ [cytosol]. phosphate transport in/out via three Na+ symporter (EC 2.A.58.-.-), encoded by BACSA_RS09350.
- Ca2+ [extracellular space] + H+ [cytosol] => Ca2+ [cytosol] + H+ [extracellular space]. calcium transport in/out via proton antiporter (EC 2.A.19.-.-), no gene assigned.

beta-Alanine metabolism
- L-Aspartate + H+ => CO2 + beta-Alanine in the cytosol. L-aspartate 1-carboxy-lyase (beta-alanine-forming) (EC 4.1.1.11, 4.1.1.15), encoded by BACSA_RS01360.
- ATP + beta-Alanine + Pantoate => PPi + AMP + 2 H+ + PAN in the cytosol. (R)-Pantoate:beta-alanine ligase (AMP-forming) (EC 6.3.2.1), encoded by BACSA_RS01355.

long-chain fatty acid activation
- ATP + CoA + ocdca => PPi + AMP + H+ + strcoa in the cytosol. acyl-coenzyme A ligase (EC 6.2.1.3), encoded by BACSA_RS09105 and BACSA_RS04735 and BACSA_RS10265 and BACSA_RS07745 and BACSA_RS00995.
- ATP + CoA + Myristic acid => PPi + AMP + H+ + Myristoyl-CoA in the cytosol. acyl-coenzyme A ligase (EC 6.2.1.3), encoded by BACSA_RS09105 and BACSA_RS04735 and BACSA_RS10265 and BACSA_RS07745 and BACSA_RS00995.

Central Metabolism
- CO2 + H+ + Succinyl-CoA + Reducedferredoxin <=> CoA + 2-Oxoglutarate + Oxidizedferredoxin in the cytosol. 2-oxoglutarate synthase (rev) (EC 1.2.7.3), encoded by (BACSA_RS12550 and BACSA_RS00690) or BACSA_RS00680 or (BACSA_RS00685 and BACSA_RS12545).

Carbon fixation pathways in prokaryotes
- Fumarate + FADH2 => FAD + Succinate + H+ in the cytosol. Succinate:(acceptor) oxidoreductase (EC 1.3.99.1), encoded by BACSA_RS10545 and BACSA_RS10540.

Glycerolipid metabolism
- NAD + Glycerol <=> NADH + H+ + D-Glyceraldehyde in the cytosol. Glycerol:NAD+ oxidoreductase (EC 1.1.1.-, 1.1.1.1, 1.1.1.21), encoded by BACSA_RS12165 and BACSA_RS09525 and BACSA_RS03695 and BACSA_RS06155.

Channel-type facilitator
- H+ [extracellular space] + K+ [cytosol] <=> H+ [cytosol] + K+ [extracellular space]. potassium transport out via proton antiport (EC 2.A.37.-.-), encoded by BACSA_RS18305 or BACSA_RS08790.

Nucleotide Metabolism
- AMP + Triphosphate <=> ADP + PPi in the cytosol. adenylate kinase (Inorganic triphosphate), encoded by BACSA_RS09250.

Aminobenzoate degradation
- H2O + 4-Nitrophenyl phosphate => Phosphate + PNP in the cytosol. 4-Nitrophenyl phosphate phosphohydrolase (EC 3.1.3.1, 3.1.3.2, 3.1.3.41), encoded by BACSA_RS00965 and BACSA_RS10215.

superpathway of histidine, purine, and pyrimidine biosynthesis
- S-Dihydroorotate + Ubiquinone-8 => Orotate + Ubiquinol-8 in the cytosol. (S)-dihydroorotate:quinone oxidoreductase (EC 1.3.3.1, 1.3.5.2), encoded by BACSA_RS03250 and BACSA_RS03245.

Transport, Outer Membrane Porin
- K+ [extracellular space] <=> K+ [cytosol]. Potassium uptake (EC 1.A.1.-.-), encoded by BACSA_RS16680.

sedoheptulose bisphosphate bypass
- ATP + Sedoheptulose7-phosphate <=> ADP + H+ + Sedoheptulose 1,7-bisphosphate in the cytosol. ATP:Sedoheptulose 7-phosphate 1-phosphotransferase (EC 2.7.1.11), encoded by BACSA_RS16615 and BACSA_RS11860 and BACSA_RS16845.

superpathway of purine nucleotides de novo biosynthesis II
- ATP + Formate + GAR => ADP + Phosphate + H+ + N-Formyl-GAR in the cytosol. glycinamide ribonucleotide transformylase (EC 2.1.2.-), encoded by BACSA_RS06660.

Fatty acid activation
- ATP + CoA + octadecenoate => PPi + AMP + Octadecenoyl-CoA in the cytosol. fatty-acid--CoA ligase (octadecenoate), encoded by BACSA_RS09105 and BACSA_RS04735 and BACSA_RS10265 and BACSA_RS07745 and BACSA_RS00995.

Phenylalanine metabolism
- 2-Oxoglutarate + L-Phenylalanine <=> L-Glutamate + Phenylpyruvate in the cytosol. L-Phenylalanine:2-oxoglutarate aminotransferase (EC 2.6.1.1, 2.6.1.5, 2.6.1.57), encoded by BACSA_RS14655 or BACSA_RS07720.

L-leucine degradation I
- NAD + CoA + 4MOP => NADH + CO2 + Isovaleryl-CoA in the cytosol. 4-methyl-2-oxopentanoate:NAD+ oxidoreductase (CoA-mehtylpropanoylating) (EC 1.2.1.25), no gene assigned.

L-isoleucine degradation I
- NAD + CoA + 3MOP => NADH + CO2 + 2-Methylbutyryl-CoA in the cytosol. (S)-3-methyl-2-oxopentanoate:NAD+ 2-oxidoreductase (CoA-methylbutanoylating) (EC 1.2.1.-, 1.2.1.25), no gene assigned.

L-lysine biosynthesis I
- Pyruvate + L-Aspartate4-semialdehyde => 2 H2O + H+ + Dihydrodipicolinate in the cytosol. L-Aspartate-4-semialdehyde hydro-lyase (adding pyruvate and cyclizing) (EC 4.2.1.52), no gene assigned.

Sulfur metabolism
- APS + trdrd => AMP + H+ + Sulfite + trdox in the cytosol. AMP,sulfite:thioredoxin-disulfide oxidoreductase(adenosine-5'-phosphosulfate-forming) (EC 1.8.4.10), no gene assigned.

Teichoic acid biosynthesis
- Isopentenyldiphosphate + all-trans-Hexaprenyl diphosphate => PPi + H+ + all-trans-Heptaprenyl diphosphate in the cytosol. trans-hexaprenyltranstransferase (EC 2.5.1.-, 2.5.1.30), no gene assigned.

superpathway of (Kdo)2-lipid A biosynthesis
- D-Ribulose5-phosphate => D-Arabinose5-phosphate in the cytosol. D-arabinose-5-phosphate aldose-ketose-isomerase (EC 5.3.1.13), no gene assigned.

Lipid A-core biosynthesis (E. coli K-12)
- 3 H+ + kdo2-lipid a + ADP-L-glycero-D-manno-heptose => ADP + heptosyl-kdo2-lipidA in the cytosol. heptosyltransferase I (LPS core synthesis) (EC 2.4.-.-), no gene assigned.
- ADP-L-glycero-D-manno-heptose + heptosyl-kdo2-lipidA => ADP + heptosyl-heptosyl-kdo2-lipidA in the cytosol. heptosyltransferase II (LPS core synthesis) (EC 2.-.-.-), no gene assigned.

Valine, leucine, and isoleucine metabolism
- NAD + 2-Isopropylmalate => NADH + CO2 + 4MOP in the cytosol. 3-isopropylmalate dehydrogenase, no gene assigned.

1,3-propanediol biosynthesis (engineered)
- D-Glucose [extracellular space] + H+ [extracellular space] => D-Glucose [cytosol] + H+ [cytosol]. D-glucose transport in via proton symport, no gene assigned.

Toluene degradation
- H2O + NADP + p-Hydroxybenzaldehyde => NADPH + 2 H+ + 4-Hydroxybenzoate in the cytosol. 4-Hydroxybenzaldehyde:NADP+ oxidoreductase (EC 1.2.1.7), no gene assigned.

Lipids
- 12 NADPH + Acetyl-CoA + 17 H+ + 6 Malonyl-CoA => 5 H2O + 12 NADP + 7 CoA + 6 CO2 + Myristic acid in the cytosol. b-ketoacyl synthetase (n-C14:0), no gene assigned.

Fatty acid synthesis
- 15 NADPH + Acetyl-CoA + 22 H+ + 8 Malonyl-CoA => 7 H2O + 15 NADP + 9 CoA + 8 CO2 + octadecenoate in the cytosol. b-ketoacyl synthetase (n-C18:1), no gene assigned.